One subsystem of v4.1.2 (Halion1/dFBA-Y.lipo), a genome-scale metabolic model of Yarrowia lipolytica: 80 reactions and 10 genes.

1. IPS phospholipase C, EC 3.1.4.-
   H2O + mannosylinositol phosphorylceramide A (C24) -> ceramide-1 (C24) + mannose-1D-myo-inositol 1-phosphate  (endoplasmic reticulum)
   Genes: YALI0D18458g
   Evidence: PMID 11006294, 18296751
   Note: Reaction included due to orthology and bidirectional BLAST with S. cerevisiae gene, added by getModelFromHomology

2. ceramide-1 hydroxylase (24C), EC 1.-.-.-
   ceramide-1 (C24) + H+ + NADPH + oxygen -> ceramide-2 (C24) + H2O + NADP(+)  (endoplasmic reticulum)
   Genes: YALI0E17347g
   Evidence: PMID 18296751, 9368039
   Note: Reaction included due to orthology and bidirectional BLAST with S. cerevisiae gene, added by getModelFromHomology

3. dihydroceramidase, EC 3.5.1.-
   ceramide-2 (C24) -> lignoceric acid + phytosphingosine  (endoplasmic reticulum)
   Genes: YALI0D20262g
   Evidence: PMID 10900202, 18296751
   Note: Reaction included due to orthology and bidirectional BLAST with S. cerevisiae gene, added by getModelFromHomology

4. dihydroceramidase, EC 3.5.1.-
   lignoceric acid + sphinganine <-> ceramide-1 (C24)  (endoplasmic reticulum)
   Genes: YALI0D20262g
   Evidence: PMID 10900202, 18296751
   Note: Reaction included due to orthology and bidirectional BLAST with S. cerevisiae gene, added by getModelFromHomology

5. phytoceramidase, EC 3.5.1.-
   lignoceric acid + phytosphingosine -> ceramide-2 (C24)  (endoplasmic reticulum)
   Genes: YALI0D20262g
   Evidence: PMID 10702247, 18296751
   Note: Reaction included due to orthology and bidirectional BLAST with S. cerevisiae gene, added by getModelFromHomology

6. ceramide-2 synthase (24C), EC 2.3.1.24
   phytosphingosine + tetracosanoyl-CoA -> ceramide-2 (C24) + CoA + H+  (endoplasmic reticulum)
   Genes: YALI0F06424g
   Evidence: PMID 11387200, 15692566, 18296751
   Note: Reaction included due to orthology and bidirectional BLAST with S. cerevisiae gene, added by getModelFromHomology, manual curated grRules

7. ceramide-2 synthase (26C), EC 2.3.1.24
   hexacosanoyl-CoA + phytosphingosine -> ceramide-2 (C26) + CoA + H+  (endoplasmic reticulum)
   Genes: YALI0F06424g
   Evidence: PMID 11387200, 15692566, 18296751
   Note: Reaction included due to orthology and bidirectional BLAST with S. cerevisiae gene, added by getModelFromHomology, manual curated grRules

8. dihydroceramidase, EC 3.5.1.-
   ceramide-2 (C26) -> cerotic acid + phytosphingosine  (endoplasmic reticulum)
   Genes: YALI0D20262g
   Evidence: PMID 10900202, 18296751
   Note: Reaction included due to orthology and bidirectional BLAST with S. cerevisiae gene, added by getModelFromHomology

9. dihydroceramidase, EC 3.5.1.-
   cerotic acid + sphinganine <-> ceramide-1 (C26)  (endoplasmic reticulum)
   Genes: YALI0D20262g
   Evidence: PMID 10900202, 18296751
   Note: Reaction included due to orthology and bidirectional BLAST with S. cerevisiae gene, added by getModelFromHomology

10. ceramide-1 hydroxylase (26C), EC 1.-.-.-
   ceramide-1 (C26) + H+ + NADPH + oxygen -> ceramide-2 (C26) + H2O + NADP(+)  (endoplasmic reticulum)
   Genes: YALI0E17347g
   Evidence: PMID 18296751, 9368039
   Note: Reaction included due to orthology and bidirectional BLAST with S. cerevisiae gene, added by getModelFromHomology

11. sphingolipid long chain base kinase (phytosphingosine), EC 2.7.1.91
   ATP + phytosphingosine -> ADP + H+ + phytosphingosine 1-phosphate  (endoplasmic reticulum)
   Genes: YALI0B11154g
   Evidence: PMID 18296751, 9677363
   Note: Reaction included due to orthology with S. cerevisiae gene, added by getModelFromHomology

12. Phytosphingosine phosphate lyase, EC 4.1.2.27
   phytosphingosine 1-phosphate -> 2-hydroxyhexadecanal + O-phosphoethanolamine  (endoplasmic reticulum)
   Genes: YALI0E28237g
   Evidence: PMID 18296751, 9334171
   Note: Reaction included due to orthology and bidirectional BLAST with S. cerevisiae gene, added by getModelFromHomology

13. sphingoid base-phosphate phosphatase (phytosphingosine 1-phosphate), EC 3.1.3.-
   H2O + phytosphingosine 1-phosphate -> phosphate + phytosphingosine  (endoplasmic reticulum)
   Genes: YALI0E21197g
   Evidence: PMID 18296751, 9353337, 9419344
   Note: Reaction included due to orthology with S. cerevisiae gene, added by getModelFromHomology

14. IPS phospholipase C, EC 3.1.4.-
   H2O + mannosylinositol phosphorylceramide A (C26) -> ceramide-1 (C26) + mannose-1D-myo-inositol 1-phosphate  (endoplasmic reticulum)
   Genes: YALI0D18458g
   Evidence: PMID 11006294, 18296751
   Note: Reaction included due to orthology and bidirectional BLAST with S. cerevisiae gene, added by getModelFromHomology

15. IPS phospholipase C, EC 3.1.4.-
   H2O + mannosylinositol phosphorylceramide B' (C24) -> ceramide-2' (C24) + mannose-1D-myo-inositol 1-phosphate  (endoplasmic reticulum)
   Genes: YALI0D18458g
   Evidence: PMID 11006294, 18296751
   Note: Reaction included due to orthology and bidirectional BLAST with S. cerevisiae gene, added by getModelFromHomology

16. IPS phospholipase C, EC 3.1.4.-
   H2O + mannosylinositol phosphorylceramide B' (C26) -> ceramide-2' (C26) + mannose-1D-myo-inositol 1-phosphate  (endoplasmic reticulum)
   Genes: YALI0D18458g
   Evidence: PMID 11006294, 18296751
   Note: Reaction included due to orthology and bidirectional BLAST with S. cerevisiae gene, added by getModelFromHomology

17. IPS phospholipase C, EC 3.1.4.-
   H2O + mannosylinositol phosphorylceramide B (C24) -> ceramide-2 (C24) + mannose-1D-myo-inositol 1-phosphate  (endoplasmic reticulum)
   Genes: YALI0D18458g
   Evidence: PMID 11006294, 18296751
   Note: Reaction included due to orthology and bidirectional BLAST with S. cerevisiae gene, added by getModelFromHomology

18. IPS phospholipase C, EC 3.1.4.-
   H2O + mannosylinositol phosphorylceramide B (C26) -> ceramide-2 (C26) + mannose-1D-myo-inositol 1-phosphate  (endoplasmic reticulum)
   Genes: YALI0D18458g
   Evidence: PMID 11006294, 18296751
   Note: Reaction included due to orthology and bidirectional BLAST with S. cerevisiae gene, added by getModelFromHomology

19. IPS phospholipase C, EC 3.1.4.-
   H2O + mannosylinositol phosphorylceramide C (C24) -> ceramide-3 (C24) + mannose-1D-myo-inositol 1-phosphate  (endoplasmic reticulum)
   Genes: YALI0D18458g
   Evidence: PMID 11006294, 18296751
   Note: Reaction included due to orthology and bidirectional BLAST with S. cerevisiae gene, added by getModelFromHomology

20. IPS phospholipase C, EC 3.1.4.-
   H2O + mannosylinositol phosphorylceramide C (C26) -> ceramide-3 (C26) + mannose-1D-myo-inositol 1-phosphate  (endoplasmic reticulum)
   Genes: YALI0D18458g
   Evidence: PMID 11006294, 18296751
   Note: Reaction included due to orthology and bidirectional BLAST with S. cerevisiae gene, added by getModelFromHomology

21. IPS phospholipase C, EC 3.1.4.-
   H2O + mannosylinositol phosphorylceramide D (C24) -> ceramide-4 (C24) + mannose-1D-myo-inositol 1-phosphate  (endoplasmic reticulum)
   Genes: YALI0D18458g
   Evidence: PMID 11006294, 18296751
   Note: Reaction included due to orthology and bidirectional BLAST with S. cerevisiae gene, added by getModelFromHomology

22. IPS phospholipase C, EC 3.1.4.-
   H2O + mannosylinositol phosphorylceramide D (C26) -> ceramide-4 (C26) + mannose-1D-myo-inositol 1-phosphate  (endoplasmic reticulum)
   Genes: YALI0D18458g
   Evidence: PMID 11006294, 18296751
   Note: Reaction included due to orthology and bidirectional BLAST with S. cerevisiae gene, added by getModelFromHomology

23. IPS phospholipase C, EC 3.1.4.-
   H2O + inositol phosphomannosylinositol phosphoceramide A (C24) -> ceramide-1 (C24) + mannose-(1D-myo-inositol 1-phosphate)2  (endoplasmic reticulum)
   Genes: YALI0D18458g
   Evidence: PMID 11006294, 18296751
   Note: Reaction included due to orthology and bidirectional BLAST with S. cerevisiae gene, added by getModelFromHomology

24. IPS phospholipase C, EC 3.1.4.-
   H2O + inositol phosphomannosylinositol phosphoceramide A (C26) -> ceramide-1 (C26) + mannose-(1D-myo-inositol 1-phosphate)2  (endoplasmic reticulum)
   Genes: YALI0D18458g
   Evidence: PMID 11006294, 18296751
   Note: Reaction included due to orthology and bidirectional BLAST with S. cerevisiae gene, added by getModelFromHomology

25. IPS phospholipase C, EC 3.1.4.-
   H2O + inositol phosphomannosylinositol phosphoceramide B' (C24) -> ceramide-2' (C24) + mannose-(1D-myo-inositol 1-phosphate)2  (endoplasmic reticulum)
   Genes: YALI0D18458g
   Evidence: PMID 11006294, 18296751
   Note: Reaction included due to orthology and bidirectional BLAST with S. cerevisiae gene, added by getModelFromHomology

26. IPS phospholipase C, EC 3.1.4.-
   H2O + inositol phosphomannosylinositol phosphoceramide B' (C26) -> ceramide-2' (C26) + mannose-(1D-myo-inositol 1-phosphate)2  (endoplasmic reticulum)
   Genes: YALI0D18458g
   Evidence: PMID 11006294, 18296751
   Note: Reaction included due to orthology and bidirectional BLAST with S. cerevisiae gene, added by getModelFromHomology

27. IPS phospholipase C, EC 3.1.4.-
   H2O + inositol phosphomannosylinositol phosphoceramide B (C24) -> ceramide-2 (C24) + mannose-(1D-myo-inositol 1-phosphate)2  (endoplasmic reticulum)
   Genes: YALI0D18458g
   Evidence: PMID 11006294, 18296751
   Note: Reaction included due to orthology and bidirectional BLAST with S. cerevisiae gene, added by getModelFromHomology

28. IPS phospholipase C, EC 3.1.4.-
   H2O + inositol phosphomannosylinositol phosphoceramide B (C26) -> ceramide-2 (C26) + mannose-(1D-myo-inositol 1-phosphate)2  (endoplasmic reticulum)
   Genes: YALI0D18458g
   Evidence: PMID 11006294, 18296751
   Note: Reaction included due to orthology and bidirectional BLAST with S. cerevisiae gene, added by getModelFromHomology

29. IPS phospholipase C, EC 3.1.4.-
   H2O + inositol phosphomannosylinositol phosphoceramide C (C24) -> ceramide-3 (C24) + mannose-(1D-myo-inositol 1-phosphate)2  (endoplasmic reticulum)
   Genes: YALI0D18458g
   Evidence: PMID 11006294, 18296751
   Note: Reaction included due to orthology and bidirectional BLAST with S. cerevisiae gene, added by getModelFromHomology

30. IPS phospholipase C, EC 3.1.4.-
   H2O + inositol phosphomannosylinositol phosphoceramide C (C26) -> ceramide-3 (C26) + mannose-(1D-myo-inositol 1-phosphate)2  (endoplasmic reticulum)
   Genes: YALI0D18458g
   Evidence: PMID 11006294, 18296751
   Note: Reaction included due to orthology and bidirectional BLAST with S. cerevisiae gene, added by getModelFromHomology

31. IPS phospholipase C, EC 3.1.4.-
   H2O + inositol phosphomannosylinositol phosphoceramide D (C24) -> ceramide-4 (C24) + mannose-(1D-myo-inositol 1-phosphate)2  (endoplasmic reticulum)
   Genes: YALI0D18458g
   Evidence: PMID 11006294, 18296751
   Note: Reaction included due to orthology and bidirectional BLAST with S. cerevisiae gene, added by getModelFromHomology

32. IPS phospholipase C, EC 3.1.4.-
   H2O + inositol phosphomannosylinositol phosphoceramide D (C26) -> ceramide-4 (C26) + mannose-(1D-myo-inositol 1-phosphate)2  (endoplasmic reticulum)
   Genes: YALI0D18458g
   Evidence: PMID 11006294, 18296751
   Note: Reaction included due to orthology and bidirectional BLAST with S. cerevisiae gene, added by getModelFromHomology

33. IPS phospholipase C, EC 3.1.4.-
   H2O + inositol-P-ceramide A (C24) -> 1D-myo-inositol 3-phosphate + ceramide-1 (C24)  (mitochondrion)
   Genes: YALI0D18458g
   Evidence: PMID 17880915, 18296751
   Note: Reaction included due to orthology and bidirectional BLAST with S. cerevisiae gene, added by getModelFromHomology

34. IPS phospholipase C, EC 3.1.4.-
   H2O + inositol-P-ceramide A (C26) -> 1D-myo-inositol 3-phosphate + ceramide-1 (C26)  (mitochondrion)
   Genes: YALI0D18458g
   Evidence: PMID 17880915, 18296751
   Note: Reaction included due to orthology and bidirectional BLAST with S. cerevisiae gene, added by getModelFromHomology

35. IPS phospholipase C, EC 3.1.4.-
   H2O + inositol-P-ceramide B' (C24) -> 1D-myo-inositol 3-phosphate + ceramide-2' (C24)  (mitochondrion)
   Genes: YALI0D18458g
   Evidence: PMID 17880915, 18296751
   Note: Reaction included due to orthology and bidirectional BLAST with S. cerevisiae gene, added by getModelFromHomology

36. IPS phospholipase C, EC 3.1.4.-
   H2O + inositol-P-ceramide B' (C26) -> 1D-myo-inositol 3-phosphate + ceramide-2' (C26)  (mitochondrion)
   Genes: YALI0D18458g
   Evidence: PMID 17880915, 18296751
   Note: Reaction included due to orthology and bidirectional BLAST with S. cerevisiae gene, added by getModelFromHomology

37. IPS phospholipase C, EC 3.1.4.-
   H2O + inositol-P-ceramide B (C24) -> 1D-myo-inositol 3-phosphate + ceramide-2 (C24)  (mitochondrion)
   Genes: YALI0D18458g
   Evidence: PMID 17880915, 18296751
   Note: Reaction included due to orthology and bidirectional BLAST with S. cerevisiae gene, added by getModelFromHomology

38. IPS phospholipase C, EC 3.1.4.-
   H2O + inositol-P-ceramide B (C26) -> 1D-myo-inositol 3-phosphate + ceramide-2 (C26)  (mitochondrion)
   Genes: YALI0D18458g
   Evidence: PMID 17880915, 18296751
   Note: Reaction included due to orthology and bidirectional BLAST with S. cerevisiae gene, added by getModelFromHomology

39. IPS phospholipase C, EC 3.1.4.-
   H2O + inositol-P-ceramide C (C24) -> 1D-myo-inositol 3-phosphate + ceramide-3 (C24)  (mitochondrion)
   Genes: YALI0D18458g
   Evidence: PMID 17880915, 18296751
   Note: Reaction included due to orthology and bidirectional BLAST with S. cerevisiae gene, added by getModelFromHomology

40. IPS phospholipase C, EC 3.1.4.-
   H2O + inositol-P-ceramide C (C26) -> 1D-myo-inositol 3-phosphate + ceramide-3 (C26)  (mitochondrion)
   Genes: YALI0D18458g
   Evidence: PMID 17880915, 18296751
   Note: Reaction included due to orthology and bidirectional BLAST with S. cerevisiae gene, added by getModelFromHomology

41. IPS phospholipase C, EC 3.1.4.-
   H2O + inositol-P-ceramide D (C24) -> 1D-myo-inositol 3-phosphate + ceramide-4 (C24)  (mitochondrion)
   Genes: YALI0D18458g
   Evidence: PMID 17880915, 18296751
   Note: Reaction included due to orthology and bidirectional BLAST with S. cerevisiae gene, added by getModelFromHomology

42. IPS phospholipase C, EC 3.1.4.-
   H2O + inositol-P-ceramide D (C26) -> 1D-myo-inositol 3-phosphate + ceramide-4 (C26)  (mitochondrion)
   Genes: YALI0D18458g
   Evidence: PMID 17880915, 18296751
   Note: Reaction included due to orthology and bidirectional BLAST with S. cerevisiae gene, added by getModelFromHomology

43. IPS phospholipase C, EC 3.1.4.-
   H2O + mannosylinositol phosphorylceramide A (C24) -> ceramide-1 (C24) + mannose-1D-myo-inositol 1-phosphate  (mitochondrion)
   Genes: YALI0D18458g
   Evidence: PMID 17880915, 18296751
   Note: Reaction included due to orthology and bidirectional BLAST with S. cerevisiae gene, added by getModelFromHomology

44. IPS phospholipase C, EC 3.1.4.-
   H2O + mannosylinositol phosphorylceramide A (C26) -> ceramide-1 (C26) + mannose-1D-myo-inositol 1-phosphate  (mitochondrion)
   Genes: YALI0D18458g
   Evidence: PMID 17880915, 18296751
   Note: Reaction included due to orthology and bidirectional BLAST with S. cerevisiae gene, added by getModelFromHomology

45. IPS phospholipase C, EC 3.1.4.-
   H2O + mannosylinositol phosphorylceramide B' (C24) -> ceramide-2' (C24) + mannose-1D-myo-inositol 1-phosphate  (mitochondrion)
   Genes: YALI0D18458g
   Evidence: PMID 17880915, 18296751
   Note: Reaction included due to orthology and bidirectional BLAST with S. cerevisiae gene, added by getModelFromHomology

46. IPS phospholipase C, EC 3.1.4.-
   H2O + mannosylinositol phosphorylceramide B' (C26) -> ceramide-2' (C26) + mannose-1D-myo-inositol 1-phosphate  (mitochondrion)
   Genes: YALI0D18458g
   Evidence: PMID 17880915, 18296751
   Note: Reaction included due to orthology and bidirectional BLAST with S. cerevisiae gene, added by getModelFromHomology

47. IPS phospholipase C, EC 3.1.4.-
   H2O + mannosylinositol phosphorylceramide B (C24) -> ceramide-2 (C24) + mannose-1D-myo-inositol 1-phosphate  (mitochondrion)
   Genes: YALI0D18458g
   Evidence: PMID 17880915, 18296751
   Note: Reaction included due to orthology and bidirectional BLAST with S. cerevisiae gene, added by getModelFromHomology

48. IPS phospholipase C, EC 3.1.4.-
   H2O + mannosylinositol phosphorylceramide B (C26) -> ceramide-2 (C26) + mannose-1D-myo-inositol 1-phosphate  (mitochondrion)
   Genes: YALI0D18458g
   Evidence: PMID 17880915, 18296751
   Note: Reaction included due to orthology and bidirectional BLAST with S. cerevisiae gene, added by getModelFromHomology

49. IPS phospholipase C, EC 3.1.4.-
   H2O + mannosylinositol phosphorylceramide C (C24) -> ceramide-3 (C24) + mannose-1D-myo-inositol 1-phosphate  (mitochondrion)
   Genes: YALI0D18458g
   Evidence: PMID 17880915, 18296751
   Note: Reaction included due to orthology and bidirectional BLAST with S. cerevisiae gene, added by getModelFromHomology

50. IPS phospholipase C, EC 3.1.4.-
   H2O + mannosylinositol phosphorylceramide C (C26) -> ceramide-3 (C26) + mannose-1D-myo-inositol 1-phosphate  (mitochondrion)
   Genes: YALI0D18458g
   Evidence: PMID 17880915, 18296751
   Note: Reaction included due to orthology and bidirectional BLAST with S. cerevisiae gene, added by getModelFromHomology

51. IPS phospholipase C, EC 3.1.4.-
   H2O + mannosylinositol phosphorylceramide D (C24) -> ceramide-4 (C24) + mannose-1D-myo-inositol 1-phosphate  (mitochondrion)
   Genes: YALI0D18458g
   Evidence: PMID 17880915, 18296751
   Note: Reaction included due to orthology and bidirectional BLAST with S. cerevisiae gene, added by getModelFromHomology

52. IPS phospholipase C, EC 3.1.4.-
   H2O + mannosylinositol phosphorylceramide D (C26) -> ceramide-4 (C26) + mannose-1D-myo-inositol 1-phosphate  (mitochondrion)
   Genes: YALI0D18458g
   Evidence: PMID 17880915, 18296751
   Note: Reaction included due to orthology and bidirectional BLAST with S. cerevisiae gene, added by getModelFromHomology

53. IPS phospholipase C, EC 3.1.4.-
   H2O + inositol phosphomannosylinositol phosphoceramide A (C24) -> ceramide-1 (C24) + mannose-(1D-myo-inositol 1-phosphate)2  (mitochondrion)
   Genes: YALI0D18458g
   Evidence: PMID 17880915, 18296751
   Note: Reaction included due to orthology and bidirectional BLAST with S. cerevisiae gene, added by getModelFromHomology

54. IPS phospholipase C, EC 3.1.4.-
   H2O + inositol phosphomannosylinositol phosphoceramide A (C26) -> ceramide-1 (C26) + mannose-(1D-myo-inositol 1-phosphate)2  (mitochondrion)
   Genes: YALI0D18458g
   Evidence: PMID 17880915, 18296751
   Note: Reaction included due to orthology and bidirectional BLAST with S. cerevisiae gene, added by getModelFromHomology

55. IPS phospholipase C, EC 3.1.4.-
   H2O + inositol phosphomannosylinositol phosphoceramide B' (C24) -> ceramide-2' (C24) + mannose-(1D-myo-inositol 1-phosphate)2  (mitochondrion)
   Genes: YALI0D18458g
   Evidence: PMID 17880915, 18296751
   Note: Reaction included due to orthology and bidirectional BLAST with S. cerevisiae gene, added by getModelFromHomology

56. IPS phospholipase C, EC 3.1.4.-
   H2O + inositol phosphomannosylinositol phosphoceramide B' (C26) -> ceramide-2' (C26) + mannose-(1D-myo-inositol 1-phosphate)2  (mitochondrion)
   Genes: YALI0D18458g
   Evidence: PMID 17880915, 18296751
   Note: Reaction included due to orthology and bidirectional BLAST with S. cerevisiae gene, added by getModelFromHomology

57. IPS phospholipase C, EC 3.1.4.-
   H2O + inositol phosphomannosylinositol phosphoceramide B (C24) -> ceramide-2 (C24) + mannose-(1D-myo-inositol 1-phosphate)2  (mitochondrion)
   Genes: YALI0D18458g
   Evidence: PMID 17880915, 18296751
   Note: Reaction included due to orthology and bidirectional BLAST with S. cerevisiae gene, added by getModelFromHomology

58. IPS phospholipase C, EC 3.1.4.-
   H2O + inositol phosphomannosylinositol phosphoceramide B (C26) -> ceramide-2 (C26) + mannose-(1D-myo-inositol 1-phosphate)2  (mitochondrion)
   Genes: YALI0D18458g
   Evidence: PMID 17880915, 18296751
   Note: Reaction included due to orthology and bidirectional BLAST with S. cerevisiae gene, added by getModelFromHomology

59. IPS phospholipase C, EC 3.1.4.-
   H2O + inositol phosphomannosylinositol phosphoceramide C (C24) -> ceramide-3 (C24) + mannose-(1D-myo-inositol 1-phosphate)2  (mitochondrion)
   Genes: YALI0D18458g
   Evidence: PMID 17880915, 18296751
   Note: Reaction included due to orthology and bidirectional BLAST with S. cerevisiae gene, added by getModelFromHomology

60. IPS phospholipase C, EC 3.1.4.-
   H2O + inositol phosphomannosylinositol phosphoceramide C (C26) -> ceramide-3 (C26) + mannose-(1D-myo-inositol 1-phosphate)2  (mitochondrion)
   Genes: YALI0D18458g
   Evidence: PMID 17880915, 18296751
   Note: Reaction included due to orthology and bidirectional BLAST with S. cerevisiae gene, added by getModelFromHomology

61. IPS phospholipase C, EC 3.1.4.-
   H2O + inositol phosphomannosylinositol phosphoceramide D (C24) -> ceramide-4 (C24) + mannose-(1D-myo-inositol 1-phosphate)2  (mitochondrion)
   Genes: YALI0D18458g
   Evidence: PMID 17880915, 18296751
   Note: Reaction included due to orthology and bidirectional BLAST with S. cerevisiae gene, added by getModelFromHomology

62. IPS phospholipase C, EC 3.1.4.-
   H2O + inositol phosphomannosylinositol phosphoceramide D (C26) -> ceramide-4 (C26) + mannose-(1D-myo-inositol 1-phosphate)2  (mitochondrion)
   Genes: YALI0D18458g
   Evidence: PMID 17880915, 18296751
   Note: Reaction included due to orthology and bidirectional BLAST with S. cerevisiae gene, added by getModelFromHomology

63. IPS phospholipase C, EC 3.1.4.-
   H2O + inositol-P-ceramide A (C24) -> 1D-myo-inositol 1-phosphate + ceramide-1 (C24)  (endoplasmic reticulum)
   Genes: YALI0D18458g
   Evidence: PMID 11006294, 18296751
   Note: Reaction included due to orthology and bidirectional BLAST with S. cerevisiae gene, added by getModelFromHomology

64. IPS phospholipase C, EC 3.1.4.-
   H2O + inositol-P-ceramide A (C26) -> 1D-myo-inositol 1-phosphate + ceramide-1 (C26)  (endoplasmic reticulum)
   Genes: YALI0D18458g
   Evidence: PMID 11006294, 18296751
   Note: Reaction included due to orthology and bidirectional BLAST with S. cerevisiae gene, added by getModelFromHomology

65. IPS phospholipase C, EC 3.1.4.-
   H2O + inositol-P-ceramide B' (C24) -> 1D-myo-inositol 1-phosphate + ceramide-2' (C24)  (endoplasmic reticulum)
   Genes: YALI0D18458g
   Evidence: PMID 11006294, 18296751
   Note: Reaction included due to orthology and bidirectional BLAST with S. cerevisiae gene, added by getModelFromHomology

66. IPS phospholipase C, EC 3.1.4.-
   H2O + inositol-P-ceramide B' (C26) -> 1D-myo-inositol 1-phosphate + ceramide-2' (C26)  (endoplasmic reticulum)
   Genes: YALI0D18458g
   Evidence: PMID 11006294, 18296751
   Note: Reaction included due to orthology and bidirectional BLAST with S. cerevisiae gene, added by getModelFromHomology

67. IPS phospholipase C, EC 3.1.4.-
   H2O + inositol-P-ceramide B (C24) -> 1D-myo-inositol 1-phosphate + ceramide-2 (C24)  (endoplasmic reticulum)
   Genes: YALI0D18458g
   Evidence: PMID 11006294, 18296751
   Note: Reaction included due to orthology and bidirectional BLAST with S. cerevisiae gene, added by getModelFromHomology

68. IPS phospholipase C, EC 3.1.4.-
   H2O + inositol-P-ceramide B (C26) -> 1D-myo-inositol 1-phosphate + ceramide-2 (C26)  (endoplasmic reticulum)
   Genes: YALI0D18458g
   Evidence: PMID 11006294, 18296751
   Note: Reaction included due to orthology and bidirectional BLAST with S. cerevisiae gene, added by getModelFromHomology

69. IPS phospholipase C, EC 3.1.4.-
   H2O + inositol-P-ceramide C (C24) -> 1D-myo-inositol 1-phosphate + ceramide-3 (C24)  (endoplasmic reticulum)
   Genes: YALI0D18458g
   Evidence: PMID 11006294, 18296751
   Note: Reaction included due to orthology and bidirectional BLAST with S. cerevisiae gene, added by getModelFromHomology

70. IPS phospholipase C, EC 3.1.4.-
   H2O + inositol-P-ceramide C (C26) -> 1D-myo-inositol 1-phosphate + ceramide-3 (C26)  (endoplasmic reticulum)
   Genes: YALI0D18458g
   Evidence: PMID 11006294, 18296751
   Note: Reaction included due to orthology and bidirectional BLAST with S. cerevisiae gene, added by getModelFromHomology

71. IPS phospholipase C, EC 3.1.4.-
   H2O + inositol-P-ceramide D (C24) -> 1D-myo-inositol 1-phosphate + ceramide-4 (C24)  (endoplasmic reticulum)
   Genes: YALI0D18458g
   Evidence: PMID 11006294, 18296751
   Note: Reaction included due to orthology and bidirectional BLAST with S. cerevisiae gene, added by getModelFromHomology

72. IPS phospholipase C, EC 3.1.4.-
   H2O + inositol-P-ceramide D (C26) -> 1D-myo-inositol 1-phosphate + ceramide-4 (C26)  (endoplasmic reticulum)
   Genes: YALI0D18458g
   Evidence: PMID 11006294, 18296751
   Note: Reaction included due to orthology and bidirectional BLAST with S. cerevisiae gene, added by getModelFromHomology

73. serine palmitotransferase, EC 2.3.1.50
   L-serine + palmitoyl-CoA -> 3-ketosphinganine + CO2 + CoA  (endoplasmic reticulum)
   Genes: YALI0F15345g and YALI0C03179g
   Evidence: PMID 10713067, 18296751, 2066332, 8058731
   Note: Reaction included due to orthology and bidirectional BLAST with S. cerevisiae gene, added by getModelFromHomology, manual curated grRules

74. 3-dehydrosphinganine reductase, EC 1.1.1.102
   3-ketosphinganine + 2 H+ + NADPH -> NADP(+) + sphinganine  (endoplasmic reticulum)
   Genes: YALI0B17688g
   Evidence: PMID 18296751, 9804843
   Note: Reaction curated in iYali4.0

75. ceramide-1 synthase (24C), EC 2.3.1.24
   sphinganine + tetracosanoyl-CoA -> ceramide-1 (C24) + CoA + H+  (endoplasmic reticulum)
   Genes: YALI0F06424g
   Evidence: PMID 11387200, 15692566, 18296751
   Note: Reaction included due to orthology and bidirectional BLAST with S. cerevisiae gene, added by getModelFromHomology, manual curated grRules

76. ceramide-1 synthase (26C), EC 2.3.1.24
   hexacosanoyl-CoA + sphinganine -> ceramide-1 (C26) + CoA + H+  (endoplasmic reticulum)
   Genes: YALI0F06424g
   Evidence: PMID 11387200, 15692566, 18296751
   Note: Reaction included due to orthology and bidirectional BLAST with S. cerevisiae gene, added by getModelFromHomology, manual curated grRules

77. phytosphingosine synthesis, EC 1.-.-.-
   H+ + NADPH + oxygen + sphinganine -> H2O + NADP(+) + phytosphingosine  (endoplasmic reticulum)
   Genes: YALI0E17347g
   Evidence: PMID 18296751, 9368039
   Note: Reaction included due to orthology and bidirectional BLAST with S. cerevisiae gene, added by getModelFromHomology

78. sphingolipid long chain base kinase (sphinganine), EC 2.7.1.91
   ATP + sphinganine -> ADP + H+ + sphinganine 1-phosphate  (endoplasmic reticulum)
   Genes: YALI0B11154g
   Evidence: PMID 18296751, 9677363
   Note: Reaction included due to orthology with S. cerevisiae gene, added by getModelFromHomology

79. sphinganine phosphate lyase, EC 4.1.2.27
   sphinganine 1-phosphate -> hexadecanal + O-phosphoethanolamine  (endoplasmic reticulum)
   Genes: YALI0E28237g
   Evidence: PMID 18296751, 9334171
   Note: Reaction included due to orthology and bidirectional BLAST with S. cerevisiae gene, added by getModelFromHomology

80. sphingoid base-phosphate phosphatase (sphinganine 1-phosphatase), EC 3.1.3.-
   H2O + sphinganine 1-phosphate -> phosphate + sphinganine  (endoplasmic reticulum)
   Genes: YALI0E21197g
   Evidence: PMID 18296751, 9353337, 9419344
   Note: Reaction included due to orthology with S. cerevisiae gene, added by getModelFromHomology

Genes: YALI0B17688g, YALI0E17347g, YALI0F06424g, YALI0D20262g, YALI0D18458g, YALI0E28237g, YALI0F15345g, YALI0C03179g, YALI0E21197g, YALI0B11154g

Subsystem: Sphingolipid metabolism